NT5075 (franciscozorrilla/melanie_screen_GEMs): Fatty Acid Metabolism
Organism: an organism or community that the file does not name
5 reactions and 1 gene.
The model file names no subsystems; reactions are grouped by the subsystem or pathway that their identifiers have in BiGG, VMH, KEGG or MetaCyc, so a group may be only a fragment of its pathway.

1. Fatty acid oxidation (tetradecanoate)
   ATP + 7 CoA + 6 FAD + 6 H2O + 6 NAD+ + Tetradecanoate (n-C14:0) => 7 Acetyl-CoA + AMP + 6 FADH2 + 6 H+ + 6 NADH + Diphosphate  (cytosol)
   Genes: NC_012778_1_1552

2. FAO10
   ATP + 9 CoA + 7 FAD + 8 H2O + 8 NAD+ + Octadecenoate (n-C18:1) => 9 Acetyl-CoA + AMP + 7 FADH2 + 8 H+ + 8 NADH + Diphosphate  (cytosol)
   Genes: NC_012778_1_1552

3. FAO11
   ATP + 8 CoA + 6 FAD + 7 H2O + Hexadecenoate (n-C16:1) + 7 NAD+ => 8 Acetyl-CoA + AMP + 6 FADH2 + 7 H+ + 7 NADH + Diphosphate  (cytosol)
   Genes: NC_012778_1_1552

4. Fatty acid oxidation (n-C16:0)
   ATP + 8 CoA + 7 FAD + 7 H2O + Hexadecanoate (n-C16:0) + 7 NAD+ => 8 Acetyl-CoA + AMP + 7 FADH2 + 7 H+ + 7 NADH + Diphosphate  (cytosol)
   Genes: NC_012778_1_1552

5. Fatty acid oxidation (octadecanoate)
   ATP + 9 CoA + 8 FAD + 8 H2O + 8 NAD+ + Octadecanoate (n-C18:0) => 9 Acetyl-CoA + AMP + 8 FADH2 + 8 H+ + 8 NADH + Diphosphate  (cytosol)
   Genes: NC_012778_1_1552